Pathway: ABC transporters - Alteromonas sp. D210916BOD_24
KEGG pathway altd02010
Organism: Alteromonas sp. D210916BOD_24 (Prokaryotes > Bacteria > other Gammaproteobacteria > Alteromonas)
The steps and any description are KEGG's general ones. This genome's genes are matched to them by orthology.
Only part of this genome's gene assignments is listed here.
Class: Environmental Information Processing > Membrane transport

## Interactions and regulation (reference wiring, genes placed by orthology)
Key: -> activation, -| inhibition, => induced expression, =| repressed expression, --- binding, -+- dissociation, ..> indirect effect, -/- lost interaction, ... state change.
Orthophosphate is linked to pstB (relation type not given)
Nitrate/Nitrite/Cyanate is linked to D210916_03250 [nrtA] (relation type not given)
Molybdate is linked to the complex of modF + modA (relation type not given)
Lipopolysaccharide is linked to the complex of lptB + lptG (relation type not given)
Heme is linked to the complex of ccmA + ccmB (relation type not given)
Phospholipid is linked to the complex of mlaF + mlaE + mlaC + mlaD (relation type not given)

## Genes
modA (D210916_12360): molybdate transport system substrate-binding protein [K02020]
pstB (D210916_05080): phosphate ABC transporter ATP-binding protein PstB [K02036; EC 7.3.2.1]
mlaF (D210916_04460): phospholipid/cholesterol/gamma-HCH transport system ATP-binding protein [K02065]
mlaE (D210916_04470): phospholipid/cholesterol/gamma-HCH transport system permease protein [K02066]
mlaD (D210916_04480): phospholipid/cholesterol/gamma-HCH transport system substrate-binding protein [K02067]
ccmA (D210916_05930): heme exporter protein A [K02193; EC 7.6.2.5]
ccmB (D210916_05940): heme exporter protein B [K02194]
modF (D210916_10350): molybdate transport system ATP-binding protein [K05776]
lptB (D210916_04400): lipopolysaccharide export system ATP-binding protein [K06861; EC 7.5.2.5]
mlaC (D210916_04490): phospholipid transport system substrate-binding protein [K07323]
ftsX (D210916_28450): cell division transport system permease protein [K09811]
ftsE (D210916_28460): cell division transport system ATP-binding protein [K09812]
lptG (D210916_25450): lipopolysaccharide export system permease protein [K11720]
D210916_03250: CmpA/NrtA family ABC transporter substrate-binding protein [K15576]
cydC (D210916_29890): ATP-binding cassette, subfamily C, bacterial CydC [K16012]
sapA (D210916_22230): cationic peptide transport system substrate-binding protein [K19226]
D210916_22260: ATP-binding cassette domain-containing protein [K19229]
D210916_20080: ABC transporter ATP-binding protein/permease [K24821]
